Glycerophospholipid metabolism in Streptococcus pyogenes A20
Subsystem of Path2Models BMID000000142500, a genome-scale metabolic model of Streptococcus pyogenes A20. It holds 13 reactions and 9 genes.
The model assigns no subsystems; reactions are grouped by the KEGG pathway of their KEGG reaction, so a group may be only a fragment of its pathway. Arrows are two-way because the pipeline did not curate directions.

1. sn-Glycero-3-phosphoethanolamine glycerophosphohydrolase (MNXR2803_i), EC 3.1.4.2, 3.1.4.46
   H2O + sn-glycero-3-phosphoethanolamine zwitterion <-> H(+) + ethanolamine + sn-glycerol 3-phosphate(2-)  (intracellular)
   Genes: A20_0691

2. acyl-CoA:sn-glycerol-3-phosphate 1-O-acyltransferase (MNXR6027_i), EC 2.3.1.15
   CoA + 1-acyl-sn-glycerol 3-phosphate <-> acyl-CoA + sn-glycerol 3-phosphate(2-)  (intracellular)
   Genes: A20_0053 or A20_0752c

3. acyl-CoA:1-acyl-sn-glycerol-3-phosphate 2-O-acyltransferase (MNXR7806_i), EC 2.3.1.51
   a 1,2-diacylglycerol-3-phosphate + CoA <-> 1-acyl-sn-glycerol 3-phosphate + acyl-CoA  (intracellular)
   Genes: A20_1184c

4. sn-Glycerol-3-phosphate:NAD+ 2-oxidoreductase (MNXR2438_i), EC 1.1.1.261, 1.1.1.8, 1.1.1.94
   H(+) + NADH(2-) + glycerone phosphate <-> sn-glycerol 3-phosphate(2-) + NAD(+)  (intracellular)
   Genes: A20_0240c

5. sn-Glycerol-3-phosphate:NADP+ 2-oxidoreductase (MNXR2439_i), EC 1.1.1.261, 1.1.1.94
   H(+) + NADPH + glycerone phosphate <-> NADP(+) + sn-glycerol 3-phosphate(2-)  (intracellular)
   Genes: A20_0240c

6. sn-Glycero-3-phosphocholine glycerophosphohydrolase (MNXR2802_i), EC 3.1.4.2, 3.1.4.46
   H2O + L-alpha-glycerophosphocholine <-> H(+) + sn-glycerol 3-phosphate(2-) + choline  (intracellular)
   Genes: A20_0691

7. CDP-diacylglycerol:sn-glycerol-3-phosphate 3-phosphatidyltransferase (MNXR1099_i), EC 2.7.8.5
   H(+) + CMP + 3-(3-sn-phosphatidyl)-sn-glycerol 1-phosphate <-> a CDP-diacylglycerol + sn-glycerol 3-phosphate(2-)  (intracellular)
   Genes: A20_1891c

8. CTP:phosphatidate cytidyltransferase (MNXR5890_i), EC 2.7.7.41
   H(+) + diphosphate(3-) + a CDP-diacylglycerol <-> H(+) + a 1,2-diacylglycerol-3-phosphate + CTP(3-)  (intracellular)
   Genes: A20_1723c

9. ATP:1,2-diacylglycerol 3-phosphotransferase (MNXR1417_i), EC 2.7.1.107
   H(+) + a 1,2-diacylglycerol-3-phosphate + ADP <-> ATP + 1,2-diacyl-sn-glycerol  (intracellular)
   Genes: A20_0439

10. 1,2-diacyl-sn-glycerol 3-phosphate phosphohydrolase (MNXR4097_i), EC 3.1.3.4, 3.1.3.81
   1,2-diacyl-sn-glycerol + phosphate <-> a 1,2-diacylglycerol-3-phosphate + H2O  (intracellular)
   Genes: A20_0439

11. CTP:1,2-diacyl-sn-glycerol 3-phosphotransferase (MNXR61271_i), EC 2.7.1.174
   H(+) + a 1,2-diacylglycerol-3-phosphate + CDP <-> 1,2-diacyl-sn-glycerol + CTP(3-)  (intracellular)
   Genes: A20_0439

12. CDP-diacylglycerol:phosphatidylglycerol 3-phosphatidyltransferase (MNXR59314_i), EC 2.7.8.-, 2.7.8.5
   H(+) + CMP + a cardiolipin <-> a CDP-diacylglycerol + sn-glycerol 3-phosphate(2-)  (intracellular)
   Genes: A20_0962c

13. R07390 (MNXR56282_i), EC 2.7.8.-
   alditol + a cardiolipin <-> 2 sn-glycerol 3-phosphate(2-)  (intracellular)
   Genes: A20_0962c